Fatty acid elongation in an organism or community that the file does not name
Subsystem of NausubeliERTm2 (maureencarey/paradigm), a genome-scale metabolic model of an organism or community that the file does not name. It holds 6 reactions and 1 gene.
The model file names no subsystems; reactions are grouped by the subsystem or pathway that their identifiers have in BiGG, VMH, KEGG or MetaCyc, so a group may be only a fragment of its pathway.

reaction | equation | compartment | EC | gene rule | PMID
FAS80COA_L: Fatty acyl CoA synthase  n C80CoA   lumped reaction | Acetyl-CoA + 9 H+ + 3 Malonyl CoA C24H33N7O19P3S + 6 NADPH → 3 CO2 + 3 CoA + 3 H2O + 6 NADP+ + Octanoyl-CoA (n-C8:0CoA) | cytoplasm | 2.3.1.86 | NERG_02227-t26_1-p1 | -
FAS100COA: Fatty acyl CoA synthase  n C100CoA | 3 H+ + Malonyl CoA C24H33N7O19P3S + 2 NADPH + Octanoyl-CoA (n-C8:0CoA) → CO2 + CoA + Decanoyl-CoA (n-C10:0CoA) + H2O + 2 NADP+ | cytoplasm | 2.3.1.86 | NERG_02227-t26_1-p1 | -
FAS120COA: Fatty acyl CoA synthase  n C120CoA | Decanoyl-CoA (n-C10:0CoA) + 3 H+ + Malonyl CoA C24H33N7O19P3S + 2 NADPH → CO2 + CoA + Dodecanoyl-CoA (n-C12:0CoA) + H2O + 2 NADP+ | cytoplasm | 2.3.1.86 | NERG_02227-t26_1-p1 | -
FAS140COA: Fatty acyl CoA synthase  n C140CoA | Dodecanoyl-CoA (n-C12:0CoA) + 3 H+ + Malonyl CoA C24H33N7O19P3S + 2 NADPH → CO2 + CoA + H2O + 2 NADP+ + Tetradecanoyl-CoA (n-C14:0CoA) | cytoplasm | 2.3.1.86 | NERG_02227-t26_1-p1 | -
FAS160COA: Fatty acyl CoA synthase  n C160CoA | 3 H+ + Malonyl CoA C24H33N7O19P3S + 2 NADPH + Tetradecanoyl-CoA (n-C14:0CoA) → CO2 + CoA + H2O + 2 NADP+ + Palmitoyl-CoA (n-C16:0CoA) | cytoplasm | 2.3.1.86 | NERG_02227-t26_1-p1 | -
FAS180COA: Fatty acyl CoA synthase  n C180CoA | 3 H+ + Malonyl CoA C24H33N7O19P3S + 2 NADPH + Palmitoyl-CoA (n-C16:0CoA) → CO2 + CoA + H2O + 2 NADP+ + Stearoyl-CoA (n-C18:0CoA) | cytoplasm | 2.3.1.86 | NERG_02227-t26_1-p1 | -